Thiamine metabolism in Streptococcus agalactiae GB00932
Subsystem of AGORA2 Streptococcus agalactiae GB00932, a genome-scale metabolic model of Streptococcus agalactiae GB00932, version 2.01. It holds 10 reactions and 18 genes.

reaction | equation | compartment | EC | gene rule | PMID
THII: tRNA uracil 4-sulfurtransferase | Adenylyl-[ThiS protein] + S-sulfanylcysteine-[IscS protein] + NADPH ⇌ AMP + HS-[IscS protein] + NADP+ + Thiocarboxy-[ThiS protein] | cytosol | - | 1154954.3.1194_21.peg | -
THZPSN: thiazole phosphate synthesis | ATP + L-cysteine + 1-deoxy-D-xylulose 5-phosphate + L-tyrosine → 4-Hydroxy-benzyl alcohol + 4-Methyl-5-(2-phosphoethyl)-thiazole + L-alanine + AMP + CO2 + H2O + H+ + Diphosphate | cytosol | - | unknown genes and (WP_000639602.1 or WP_000638895.1 or WP_000863499.1 or WP_000173346.1 or SAG0363_RS112230) and unknown genes | -
TMPPP: thiamine-phosphate diphosphorylase | 2-Methyl-4-amino-5-hydroxymethylpyrimidine diphosphate + 4-Methyl-5-(2-phosphoethyl)-thiazole + H+ → Diphosphate + Thiamin monophosphate | cytosol | 2.5.1.3 | SAG0363_RS114455 | -
TMPK: thiamine-phosphate kinase | ATP + Thiamin monophosphate → ADP + Thiamine diphosphate | cytosol | 2.7.4.16 | SAG0363_RS119635 or WP_000241520.1 | -
TMPPP_1: Thiamine-phosphate diphosphorylase | 2-Methyl-4-amino-5-hydroxymethylpyrimidine diphosphate + 4-Methyl-5-[2-(phosphonooxy)ethyl]-1,3-thiazole-2-carboxylate + 2 H+ ⇌ CO2 + Diphosphate + Thiamin monophosphate | cytosol | - | 1154954.3.1106_5.peg | -
TMDPK: Thiamin Pyrophosphokinase (Ec 2.7.6.2) | ATP + Thiamin → AMP + H+ + Thiamine diphosphate | cytosol | 2.7.6.2 | SAG0363_RS110530 | -
TMN: thiaminase | H2O + Thiamin → 4-Amino-5-hydroxymethyl-2-methylpyrimidine + 4-Methyl-5-(2-hydroxyethyl)-thiazole + H+ | cytosol | 3.5.99.2 | SAG0363_RS0110140 or (SAG0363_RS114635 or WP_001263956.1) | -
HMPK1: hydroxymethylpyrimidine kinase (ATP) | 4-Amino-5-hydroxymethyl-2-methylpyrimidine + ATP → 4-Amino-2-methyl-5-phosphomethylpyrimidine + ADP + H+ | cytosol | 2.7.1.49 | SAG0363_RS114465 | -
PMPK: phosphomethylpyrimidine kinase | 4-Amino-2-methyl-5-phosphomethylpyrimidine + ATP → 2-Methyl-4-amino-5-hydroxymethylpyrimidine diphosphate + ADP | cytosol | 2.7.4.7 | 1154954.3.1104_18.peg | -
HETZK: hydroxyethylthiazole kinase | 4-Methyl-5-(2-hydroxyethyl)-thiazole + ATP → 4-Methyl-5-(2-phosphoethyl)-thiazole + ADP + H+ | cytosol | 2.7.1.50 | SAG0363_RS114460 or WP_000280427.1 | -